One subsystem of Model Exported from COBRA Toolbox (duartetorreserick/Genome-scale_metabolic_reconstruction), a genome-scale metabolic model of an organism or community that the file does not name: 3 reactions and 2 genes.
The model file names no subsystems; reactions are grouped by the subsystem or pathway that their identifiers have in BiGG, VMH, KEGG or MetaCyc, so a group may be only a fragment of its pathway.

1. RXN-15131
   L-cystathionine => 2-aminoprop-2-enoate + L-homocysteine  (cytosol)

2. RXN-15124
   2-aminoprop-2-enoate => 2-iminopropanoate  (cytosol)

3. RXN-15127, EC 3.5.99.10
   H2O + 2-iminopropanoate => pyruvate + ammonium  (cytosol)
   Genes: G_PHVUL.008G266800 [PHVUL.008G266800] or G_PHVUL.006G043400 [PHVUL.006G043400]

Subsystem: L-methionine biosynthesis I